Streptomycin biosynthesis - Methanobacterium sp. MB1
KEGG pathway meth00521
Organism: Methanobacterium sp. MB1 (Prokaryotes > Archaea > Methanobacteriota > Methanobacterium)
Derived from the reference map by orthology, which does not show that the pathway is active here.
Class: Metabolism > Biosynthesis of other secondary metabolites

Streptomycin is an aminocyclitol-aminoglycoside antibiotic produced by Streptomyces griseus. Streptomycin consists of aminocyclitol (streptidine), 6-deoxyhexose (streptose), and N-methyl-L-glucosamine moieties, which are formed by independent biosynthetic pathways. All of the moieties are derived from D-glucose. The streptidine moiety is synthesized via myo-inositol, which is then oxidized at C-1 and transaminated to give scyllo-inosamine. After phosphorylation, the compound is transamidinated by arginine. The same procedure is repeated at the C-3 position. The streptose moiety is made from D-glucose via a dTDP-glucose pathway. The exact biosynthetic route for the N-methyl-L-glucosamine moiety is unknown, though the biosynthetic gene cluster have been proposed.

[dTDP-L-Rha biosynthesis, Glc-1P => dTDP-L-Rha (module M00793, complete in this genome)]
Step 1: D-Glucose 1-phosphate => dTDP-glucose. dTTP + D-Glucose 1-phosphate <=> Diphosphate + dTDP-glucose (R02328, EC 2.7.7.24). Catalysed by glucose-1-phosphate thymidylyltransferase: rmlA (MBMB1_0840); UDP-N-acetylglucosamine diphosphorylase / glucose-1-phosphate thymidylyltransferase / UDP-N-acetylgalactosamine diphosphorylase / glucosamine-1-phosphate N-acetyltransferase / galactosamine-1-phosphate N-acetyltransferase: glmU (MBMB1_0406).
Step 2: dTDP-glucose => dTDP-4-oxo-6-deoxy-D-glucose. dTDP-glucose <=> dTDP-4-oxo-6-deoxy-D-glucose + H2O (R06513, EC 4.2.1.46). Catalysed by dTDP-glucose 4,6-dehydratase: acbB (MBMB1_0305).
Step 3: dTDP-4-oxo-6-deoxy-D-glucose <=> dTDP-4-dehydro-beta-L-rhamnose (R06514, EC 5.1.3.13). Catalysed by dTDP-4-dehydrorhamnose 3,5-epimerase: MBMB1_0304.
Step 4: dTDP-4-dehydro-beta-L-rhamnose => dTDP-L-rhamnose. dTDP-L-rhamnose + NADP+ <=> dTDP-4-dehydro-beta-L-rhamnose + NADPH + H+ (R02777, EC 1.1.1.133). Catalysed by dTDP-4-dehydrorhamnose reductase: spsK (MBMB1_0945).

[Further reactions]
D-Glucose 1-phosphate <=> D-Glucose 6-phosphate (R08639, EC 5.4.2.2). Catalysed by phosphomannomutase / phosphoglucomutase: glmM1 (MBMB1_0168).
D-Glucose 6-phosphate <=> 1D-myo-Inositol 3-phosphate (R07324, EC 5.5.1.4). Catalysed by myo-inositol-1-phosphate synthase: ino1 (MBMB1_1634).
1D-myo-Inositol 3-phosphate => myo-Inositol. 1D-myo-Inositol 3-phosphate + H2O <=> myo-Inositol + Orthophosphate (R01187, EC 3.1.3.25). Catalysed by myo-inositol-1(or 4)-monophosphatase: suhB (MBMB1_0353).

[Compounds on the reference map, across all species]
D-Glucose; D-Glucose 6-phosphate; D-Glucose 1-phosphate; myo-Inositol; Streptomycin; dTDP-4-dehydro-beta-L-rhamnose; 2,4,6/3,5-Pentahydroxycyclohexanone; dTDP-glucose; Streptidine 6-phosphate; Streptomycin 6-phosphate; 1-Amino-1-deoxy-scyllo-inositol; Dihydrostreptomycin 6-phosphate; 1-Amino-1-deoxy-scyllo-inositol 4-phosphate; 1-Guanidino-1-deoxy-scyllo-inositol 4-phosphate; 1D-1-Guanidino-3-amino-1,3-dideoxy-scyllo-inositol; dTDP-L-rhamnose; dTDP-L-dihydrostreptose; 1D-myo-Inositol 3-phosphate; 1-Guanidino-1-deoxy-scyllo-inositol; 1D-1-Guanidino-1-deoxy-3-dehydro-scyllo-inositol; O-(1->4)-alpha-L-Dihydrostreptosyl-streptidine 6-phosphate; NDP-N-methyl-L-glucosamine; N1-Amidinostreptamine 6-phosphate; dTDP-4-oxo-6-deoxy-D-glucose

[Modules complete in this genome]
dTDP-L-Rha biosynthesis, Glc-1P => dTDP-L-Rha (M00793)

[Related pathways]
Polyketide sugar unit biosynthesis
